Shewanella_oneidensis_MR-1_SEED_model (yw595/SEED): Fermentations: Mixed acid
Organism: Shewanella oneidensis
4 reactions and 4 genes.

- ATP + Acetate + H+ ⇌ ADP + Acetylphosphate in the cytosol. ATP:acetate phosphotransferase (EC 2.7.2.15), encoded by peg.2643.
- NAD + Ethanol ⇌ NADH + H+ + Acetaldehyde in the cytosol. Ethanol:NAD+ oxidoreductase (EC 1.1.1.1), encoded by (peg.1946) or (peg.4463).
- NAD + CoA + Acetaldehyde ⇌ NADH + Acetyl-CoA + H+ in the cytosol. acetaldehyde:NAD+ oxidoreductase (CoA-acetylating) (EC 1.2.1.10), encoded by peg.1946.
- Phosphate + Oxaloacetate + 2 H+ ⇌ H2O + CO2 + Phosphoenolpyruvate in the cytosol. Orthophosphate:oxaloacetate carboxyl-lyase (phosphorylating) (EC 4.1.1.31), encoded by peg.257.